Inositol phosphate metabolism in Staphylococcus aureus KT 314250
Subsystem of AGORA2 Staphylococcus aureus KT 314250, a genome-scale metabolic model of Staphylococcus aureus KT 314250, version 2.01. It holds 3 reactions and 1 gene.

1. Myo-Inositol 1-Phosphatase, EC 3.1.3.25
   H2O + 1D-myo-inositol 1-phosphate(2-) -> myo-inositol + phosphate  (cytosol)
   Genes: C429_RS14100
   Rhea 27673; KEGG R01185; MetaNetX MNXR101570

2. Myo-Inositol 3-Phosphatase, EC 3.1.3.25
   H2O + 1D-myo-inositol 3-phosphate(2-) -> myo-inositol + phosphate  (cytosol)
   Genes: C429_RS14100
   Rhea 30742; KEGG R01187; MetaNetX MNXR101574

3. Myo-Inositol 4-Phosphatase, EC 3.1.3.25
   H2O + 1D-myo-inositol 4-phosphate(2-) -> myo-inositol + phosphate  (cytosol)
   Genes: C429_RS14100
   Rhea 30738; KEGG R01186; MetaNetX MNXR101579